iND750 (opencobra/m_model_collection): Oxidative Phosphorylation
Organism: Saccharomyces cerevisiae S288C
12 reactions and 68 genes.
The model file names no subsystems; reactions are grouped by the subsystem or pathway that their identifiers have in BiGG, VMH, KEGG or MetaCyc, so a group may be only a fragment of its pathway.

reaction | equation | compartment | EC | gene rule | PMID
ATP synthase, Golgi Apparatus | ADP [GolgiApparatus] + 3 H+ [cytosol] + Phosphate [GolgiApparatus] → ATP [GolgiApparatus] + H2O [GolgiApparatus] + 2 H+ [GolgiApparatus] | several | 3.6.3.14 | VMA2 and VMA11 and VMA1 and VMA4 and VMA6 and VMA8 and VMA5 and YHR039C-A and VMA16 and STV1 and VMA3 and VMA13 and VMA7 | -
ATP synthase, mitochondrial | ADP [mitochondria] + 3 H+ [cytosol] + Phosphate [mitochondria] → ATP [mitochondria] + 2 H+ [mitochondria] + H2O [mitochondria] | several | 3.6.3.14 | (ATP16 and ATP7 and ATP6 and ATP4 and OLI1 and ATP17 and ATP15 and YML081C-A and ATP14 and ATP3 and ATP2 and ATP5 and ATP8 and INH1 and ATP1) or (ATP16 and YML081C-A and ATP14 and ATP2 and YOL077W-A and ATP20 and ATP5 and YDR322C-A and ATP7 and ATP6 and ATP15 and ATP17 and OLI1 and ATP4 and ATP3 and INH1 and ATP8 and ATP1) | -
ATP synthase, vacuole | ADP [vacuole] + 3 H+ [cytosol] + Phosphate [vacuole] → ATP [vacuole] + H2O [vacuole] + 2 H+ [vacuole] | several | 3.6.3.14 | VMA2 and VMA11 and VMA1 and VPH1 and VMA4 and VMA6 and VMA8 and VMA5 and YHR039C-A and VMA16 and VMA3 and VMA13 and VMA7 | -
formate  dehydrogenase, cytosolic/mitochondrial | H+ [cytosol] + Ubiquinone-6 [mitochondria] + Formate [cytosol] → CO2 [cytosol] + Ubiquinol-6 [mitochondria] | several | 1.2.2.1 | - | -
fumarate reductase | FADH2 + Fumarate → FAD + Succinate | mitochondria | 1.3.5.1 | OSM1 | -
NADH dehydrogenase, cytosolic/mitochondrial | H+ [cytosol] + Ubiquinone-6 [mitochondria] + NADH [cytosol] → Ubiquinol-6 [mitochondria] + NAD+ [cytosol] | several | 1.6.99.3 | NDE1 or NDE2 | -
NADH dehydrogenase, mitochondrial | Ubiquinone-6 + H+ + NADH → NAD+ + Ubiquinol-6 | mitochondria | 1.6.99.3 | NDI1 or ACP1 | -
inorganic diphosphatase | Diphosphate + H2O → H+ + 2 Phosphate | mitochondria | 3.6.1.1 | PPA2 | -
succinate dehydrogenase (ubiquinone-6), mitochondrial | FADH2 + Ubiquinone-6 ⇌ FAD + Ubiquinol-6 | mitochondria | 1.3.5.1 | (SDH3 and SDH4 and SDH2 and SDH9) or (SDH3 and SDH4 and SDH2 and SDH1) or (SDH4 and SDH2 and SHH3 and SDH1) or (SHH4 and SDH3 and SDH2 and SDH1) | -
thioredoxin reductase (NADPH) | NADPH + H+ + Oxidized thioredoxin → Reduced thioredoxin + NADP+ | cytosol | 1.6.4.5, 1.8.1.9 | TRR1 | -
cytochrome c oxidase, mitochondrial | 4 Ferrocytochrome c [mitochondria] + O2 [mitochondria] + 6 H+ [mitochondria] → 4 Ferricytochrome c [mitochondria] + 6 H+ [cytosol] + 2 H2O [mitochondria] | several | - | (COX13 and COX9 and COX3 and COX12 and COX4 and COX2 and COX1 and COX7 and COX5A and COX6 and COX8) or (COX13 and COX9 and COX3 and COX12 and COX4 and COX2 and COX1 and COX7 and COX6 and COX5B and COX8) | -
ubiquinol-6 cytochrome c reductase | 2 Ferricytochrome c [mitochondria] + Ubiquinol-6 [mitochondria] + 1.5 H+ [mitochondria] → 1.5 H+ [cytosol] + Ubiquinone-6 [mitochondria] + 2 Ferrocytochrome c [mitochondria] | several | - | YHR001W-A and QCR8 and QCR9 and COR1 and QCR6 and RIP1 and COB and QCR7 and CYT1 and QCR2 | -